AGORA2 Clostridium botulinum BKT015925: Methane metabolism
Organism: Clostridium botulinum BKT015925
3 reactions and 2 genes.

- alpha,beta-Dihydroxyethyl-ThDP + formaldehyde <-> glycerone + H+ + Thiamine diphosphate in the cytosol. alpha,beta-Dihydroxyethyl-TPP:formaldehyde glycolaldehydetransferase, encoded by WP_013725470.1.
- formaldehyde + D-xylulose 5-phosphate(2-) <-> glycerone + Glyceraldehyde 3-phosphate in the cytosol. D-Xylulose-5-phosphate:formaldehyde glycolaldehydetransferase, encoded by WP_013725470.1.
- 5,10-Methylenetetrahydromethanopterin + NADP+ <-> 5,10-Methenyl-5,6,7,8-tetrahydromethanopterin + NADPH in the cytosol. 5,10-Methylenetetrahydromethanopterin: NADP+ Oxidoreductase, encoded by WP_013725643.1.

Genes: WP_013725470.1, WP_013725643.1